Phenylalanine, tyrosine and tryptophan biosynthesis in Eggerthia catenaformis OT 569 = DSM 20559
Subsystem of 999415.3 (emmamglass/ProbioticsAndWomensHealth), a genome-scale metabolic model of Eggerthia catenaformis OT 569 = DSM 20559. It holds 16 reactions and 15 genes.
The model file names no subsystems; reactions are grouped by the subsystem or pathway that their identifiers have in BiGG, VMH, KEGG or MetaCyc, so a group may be only a fragment of its pathway.
Identifiers like ebm:SG0102_23460 are KEGG genes, often of other species, which seem to stand in for this genome's matching genes.

1. shikimate:NAD+ 3-oxidoreductase (rxn04662_c), EC 1.1.1.-, 1.1.1.282
   Shikimate + NAD <-> 3-Dehydroshikimate + NADH + H+  (cytosol)
   Genes: ebm:SG0102_23460

2. Shikimate 5-Dehydrogenase (rxn27110_c), EC 1.1.1.25, 1.1.1.282
   NADP + Shikimate <-> NADPH + H+ + 3-Dehydroshikimate  (cytosol)
   Genes: ebm:SG0102_23460 or ptp:RCA23_c30470

3. 3-DEHYDROQUINATE-DEHYDRATASE-RXN (rxn30580_c), EC 4.2.1.10
   5-Dehydroquinate <-> H2O + 3-Dehydroshikimate  (cytosol)
   Genes: ebm:SG0102_05310

4. L-quinate:NADP+ 3-oxidoreductase (rxn04661_c), EC 1.1.1.282
   Quinate + NADP <-> 5-Dehydroquinate + NADPH + H+  (cytosol)
   Genes: ebm:SG0102_23460

5. L-Quinate:Nad+ 3-Oxidoreductase (rxn01363_c), EC 1.1.1.24, 1.1.1.282
   Quinate + NAD <-> 5-Dehydroquinate + NADH + H+  (cytosol)
   Genes: ebm:SG0102_23460

6. L-Arogenate hydro-lyase (decarboxylating) (rxn19253_c), EC 4.2.1.51, 4.2.1.91
   Pretyrosine + H+ -> CO2 + H2O + L-Phenylalanine  (cytosol)
   Genes: ebm:SG0102_11820 or sew:SeSA_A0714 or put:PT7_0948

7. Dahpsyn-Rxn.N (rxn38069_c), EC 2.5.1.54, 4.1.2.15
   H2O + Phosphoenolpyruvate + D-Erythrose4-phosphate -> DAHP + Phosphate  (cytosol)
   Genes: ebm:SG0102_08910

8. 3-Dehydroquinate-Synthase-Rxn.D (rxn32559_c), EC 4.2.3.4
   DAHP -> Phosphate + 5-Dehydroquinate  (cytosol)
   Genes: ebm:SG0102_11790

9. L-arogenate:2-oxoglutarate aminotransferase (rxn37694_c), EC 2.6.1.57, 2.6.1.78
   Oxaloacetate + Pretyrosine <-> L-Aspartate + Prephenate  (cytosol)
   Genes: mdv:C5Q96_00430

10. Prephenate Dehydratase (rxn33346_c), EC 4.2.1.51, 4.2.1.91
   Prephenate + H+ -> H2O + CO2 + Phenylpyruvate  (cytosol)
   Genes: ebm:SG0102_11820 or sew:SeSA_A0714 or put:PT7_0948

11. Prephenate Dehydrogenase (rxn33078_c), EC 1.3.1.12
   NAD + Prephenate -> NADH + CO2 + p-hydroxyphenylpyruvate  (cytosol)
   Genes: ebm:SG0102_10970

12. ATP:shikimate 3-phosphotransferase (rxn38710_c), EC 2.7.1.71
   ATP + Shikimate <-> ADP + H+ + 3-phosphoshikimate  (cytosol)
   Genes: erm:EYR00_06150

13. 3-Phosphoshikimate 1-Carboxyvinyltransferase (rxn33166_c), EC 2.5.1.19
   3-phosphoshikimate + Phosphoenolpyruvate -> Phosphate + 5-O--1-Carboxyvinyl-3-phosphoshikimate  (cytosol)
   Genes: ebm:SG0102_11800

14. Chorismate Synthase (rxn32460_c), EC 4.2.3.5
   5-O--1-Carboxyvinyl-3-phosphoshikimate -> Phosphate + Chorismate  (cytosol)
   Genes: ebm:SG0102_11810

15. Chorismate Mutase (rxn33299_c), EC 5.4.99.5
   Chorismate -> Prephenate  (cytosol)
   Genes: ebm:SG0102_11820 or jar:G7057_06415

16. ANPRT (rxn38274_c), EC 2.4.2.18
   Anthranilate + PRPP -> N-5-phosphoribosyl-anthranilate + PPi + H+  (cytosol)
   Genes: daa:AKL17_1428